One subsystem of The Consensus Genome-Scale Metabolic Model of Yeast (KingriderHossein/auxoyeast-repro), a genome-scale metabolic model of an organism or community that the file does not name: 9 reactions and 16 genes.

1. GPI-anchor assembly, step 2, EC 3.5.1.89
   6-(N-acetyl-alpha-D-glucosaminyl)-1-phosphatidyl-1D-myo-inositol + H2O <=> 6-(alpha-D-glucosaminyl)-1-phosphatidyl-1D-myo-inositol + acetate + H+  (endoplasmic reticulum)
   Genes: GPI12
   Note: NOTES: alternative MetaNetX ID MNXR95258 (PR #220) | KEGG ID curated (PR #220)

2. acylation of GPI inositol at 2 position, GPI-anchor assembly, step 3, EC 2.3.-.-
   6-(alpha-D-glucosaminyl)-1-phosphatidyl-1D-myo-inositol + palmitoyl-CoA <=> 6-(alpha-D-glucosaminyl)-O-acyl-1-phosphatidyl-1D-myo-inositol + CoA  (endoplasmic reticulum)
   Genes: GWT1

3. GPI-anchor assembly, step 5, EC 2.4.1.-
   6-(alpha-D-glucosaminyl)-O-acyl-1-phosphatidyl-1D-myo-inositol + dolichyl D-mannosyl phosphate <=> 6-O-[alpha-D-mannosyl-(1->4)-alpha-D-glucosaminyl]-O-acyl-1-phosphatidyl-1D-myo-inositol + dolichyl phosphate  (endoplasmic reticulum)
   Genes: PBN1 and GPI14

4. GPI-anchor assembly, step 6, EC 2.-.-.-
   6-O-[alpha-D-mannosyl-(1->4)-alpha-D-glucosaminyl]-O-acyl-1-phosphatidyl-1D-myo-inositol + phosphatidylethanolamine backbone <=> 6-O-{2-O-[(2-aminoethyl)phosphoryl]-alpha-D-mannosyl-(1->4)-alpha-D-glucosaminyl}-O-acyl-1-phosphatidyl-1D-myo-inositol  (endoplasmic reticulum)
   Genes: MCD4

5. GPI-anchor assembly, step 7, EC 2.4.1.-
   6-O-{2-O-[(2-aminoethyl)phosphoryl]-alpha-D-mannosyl-(1->4)-alpha-D-glucosaminyl}-O-acyl-1-phosphatidyl-1D-myo-inositol + dolichyl D-mannosyl phosphate <=> 6-O-{alpha-D-mannosyl-(1->6)-2-O-[(2-aminoethyl)phosphoryl]-alpha-D-mannosyl-(1->4)-alpha-D-glucosaminyl}-O-acyl-1-phosphatidyl-1D-myo-inositol + dolichyl phosphate  (endoplasmic reticulum)
   Genes: GPI18

6. GPI-anchor assembly, step 8, EC 2.4.1.-
   6-O-{alpha-D-mannosyl-(1->6)-2-O-[(2-aminoethyl)phosphoryl]-alpha-D-mannosyl-(1->4)-alpha-D-glucosaminyl}-O-acyl-1-phosphatidyl-1D-myo-inositol + dolichyl D-mannosyl phosphate <=> 6-O-{alpha-D-mannosyl-(1->2)-alpha-D-mannosyl-(1->6)-2-O-[(2-aminoethyl)phosphoryl]-alpha-D-mannosyl-(1->4)-alpha-D-glucosaminyl}-O-acyl-1-phosphatidyl-1D-myo-inositol  (endoplasmic reticulum)
   Genes: GPI10

7. GPI-anchor assembly, step 9, EC 2.-.-.-
   6-O-{alpha-D-mannosyl-(1->2)-alpha-D-mannosyl-(1->6)-2-O-[(2-aminoethyl)phosphoryl]-alpha-D-mannosyl-(1->4)-alpha-D-glucosaminyl}-O-acyl-1-phosphatidyl-1D-myo-inositol + phosphatidylethanolamine backbone <=> 6-[6-(2-aminoethylphosphoryl)-alpha-mannosyl-(1->6)-2-(2-aminoethylphosphoryl)-alpha-mannosyl-(1->6)-alpha-2-(2-aminoethylphosphoryl)mannosyl-(1->4)-alpha-glucosaminyl]-O-acyl-1-phosphatidyl-1D-myo-inositol + diglyceride backbone  (endoplasmic reticulum)
   Genes: GPI11 or GPI13

8. GPI mannosyltransferase 4 (EC 2.4.1.-) (GPI mannosyltransferase IV) (GPI-MT-IV)
   dolichyl D-mannosyl phosphate + G00149 <=> dolichyl phosphate + H+ + G00140  (endoplasmic reticulum)
   Genes: SMP3
   Note: NOTES: added after new annotation (PR #142)

9. Phosphatidylinositol N-acetylglucosaminyltransferase subunit GPI19 (GPI-GlcNAc transferase complex subunit GPI19) (GPI-GnT subunit GPI19) (EC 2.4.1.198)
   UDP-N-acetyl-alpha-D-glucosamine + 1-phosphatidyl-1D-myo-inositol <=> H+ + UDP + G00143  (endoplasmic reticulum)
   Genes: GPI19 and GPI1 and GPI15 and GPI2 and SPT14 and ERI1
   Note: NOTES: added after new annotation (PR #142)

Genes: GWT1, GPI12, PBN1, GPI14, MCD4, GPI18, GPI10, GPI11, GPI13, GPI19, GPI1, GPI15, GPI2, SPT14, ERI1, SMP3

Subsystem: Glycosylphosphatidylinositol (gpi)-anchor biosynthesis